One subsystem of bin1 (pavan-kumar-s/community_modelling), a genome-scale metabolic model of an organism or community that the file does not name: 4 reactions and 1 gene.

reaction | equation | compartment | EC | gene rule | PMID
zeaxanthin,NADH:oxygen oxidoreductase | H+ + O2 + NADH + Zeaxanthin -> H2O + NAD + Antheraxanthin | cytosol | 1.14.15.21, 1.14.13.90 | NODE_1_1082435_1081284 | -
zeaxanthin,NADH:oxygen oxidoreductase | H+ + O2 + NADH + Antheraxanthin -> H2O + NAD + Violaxanthin | cytosol | 1.14.15.21, 1.14.13.90 | NODE_1_1082435_1081284 | -
zeaxanthin,NAD(P)H:oxygen oxidoreductase | H+ + O2 + NADPH + Antheraxanthin -> H2O + NADP + Violaxanthin | cytosol | 1.14.15.21, 1.14.13.90 | NODE_1_1082435_1081284 | -
zeaxanthin,NADPH:oxygen oxidoreductase | H+ + O2 + NADPH + Zeaxanthin -> H2O + NADP + Antheraxanthin | cytosol | 1.14.15.21, 1.14.13.90 | NODE_1_1082435_1081284 | -

Subsystem: capsanthin and capsorubin biosynthesis